A KEGG organism pathway
Organism: Microbacterium sp. BH-3-3-3 (Prokaryotes > Bacteria > Actinomycetota > Microbacterium)
The steps and any description are KEGG's general ones. This genome's genes are matched to them by orthology.

Reactions
- di-trans,poly-cis-Undecaprenyl diphosphate => di-trans,poly-cis-Undecaprenyl phosphate. di-trans,poly-cis-Undecaprenyl diphosphate + H2O <=> di-trans,poly-cis-Undecaprenyl phosphate + Orthophosphate (R05627, EC 3.6.1.27). Catalysed by undecaprenyl-diphosphatase: BJP65_01835.
- UDP-N-acetyl-D-glucosamine + di-trans,poly-cis-Undecaprenyl phosphate => N-Acetyl-alpha-D-glucosaminyl-diphospho-ditrans,octacis-undecaprenol. UDP-N-acetyl-D-glucosamine + di-trans,poly-cis-Undecaprenyl phosphate <=> N-Acetyl-alpha-D-glucosaminyl-diphospho-ditrans,octacis-undecaprenol + UMP (R12859, EC 2.7.8.33). Catalysed by UDP-GlcNAc:undecaprenyl-phosphate/decaprenyl-phosphate GlcNAc-1-phosphate transferase: BJP65_04015.
- CDP-glycerol + 4-O-[(2R)-1-Glycerophospho]-N-acetyl-beta-D-mannosaminyl-(1->4)-N-acetyl-alpha-D-glucosaminyl-diphospho-ditrans,octacis-undecaprenol => PolyGroP-WTA. n CDP-glycerol + 4-O-[(2R)-1-Glycerophospho]-N-acetyl-beta-D-mannosaminyl-(1->4)-N-acetyl-alpha-D-glucosaminyl-diphospho-ditrans,octacis-undecaprenol <=> n CMP + PolyGroP-WTA (R12861, EC 2.7.8.12). Catalysed by CDP-glycerol glycerophosphotransferase: BJP65_15665.
- PolyGroP-WTA + UDP-D-glucose => alpha-Glycosylated WTA. n UDP-D-glucose + PolyGroP-WTA <=> n UDP + alpha-Glycosylated WTA (R12862, EC 2.4.1.52). Catalysed by poly(glycerol-phosphate) alpha-glucosyltransferase: BJP65_06060, BJP65_05695.
- UDP-D-glucose + 1,2-Diacyl-sn-glycerol => alpha-Glc-DAG. UDP-D-glucose + 1,2-Diacyl-sn-glycerol <=> UDP + alpha-Glc-DAG (R12902, EC 2.4.1.337). Catalysed by 1,2-diacylglycerol 3-alpha-glucosyltransferase: BJP65_09940.

Other genes on the map
- BJP65_04760: transcriptional regulator [K01005; EC 2.7.8.-]

The pathway described above: Teichoic acid biosynthesis - Microbacterium sp. BH-3-3-3
KEGG pathway mih00552
Class: Metabolism > Glycan biosynthesis and metabolism

Teichoic acids (TAs) are a class of cell surface glycopolymers found in the cell wall of Gram-positive bacteria. They are anionic polymers consisting of glycerol phosphate (GroP) or ribitol phosphate (RboP) repeat units linked by phosphodiester bonds. There are two types of teichoic acids: wall teichoic acid (WTA), which is attached to peptidoglycan by a disaccharide linkage unit, and lipoteichoic acid (LTA), which is attached to the plasma membrane by the Glc-DAG anchor. The repat units of both WTA and LTA may further be modified by glycosyl residues and/or D-alanine esters, generating structural variations.
